One subsystem of EMBL GEMs Caulobacter crescentus CB15, a genome-scale metabolic model of Caulobacter crescentus CB15: 16 reactions and 6 genes.
The model file names no subsystems; reactions are grouped by the subsystem or pathway that their identifiers have in BiGG, VMH, KEGG or MetaCyc, so a group may be only a fragment of its pathway.

1. Lysine oxygenase, EC 1.13.12.2
   L-Lysine + O2 -> CO2 + H+ + H2O + 5-Aminopentanamide  (cytosol)

2. APENTAMAH, EC 3.5.1.30
   H2O + 5-Aminopentanamide -> 5-Aminopentanoate + Ammonia  (cytosol)

3. 5-aminopentanoate:2-oxoglutarate aminotransferase, EC 2.6.1.48
   2-Oxoglutarate + 5-Aminopentanoate <-> L-Glutamate + 5-Oxopentanoate  (cytosol)

4. 2 aminoadipate transaminase, EC 2.6.1.39
   L-Glutamate + 2 Oxoadipate <-> 2-Oxoglutarate + L 2 Aminoadipate  (cytosol)

5. D Lysine2 oxoglutarate aminotransferase
   2-Oxoglutarate + D-Lysine <-> D-Glutamate + 6-Amino-2-oxohexanoate  (cytosol)

6. PPD2CSPp spontaneous cyclization reaction
   6-Amino-2-oxohexanoate <-> H2O + Delta1-Piperideine-2-carboxylate  (cytosol)

7. L PipecolateNADP 2 oxidoreductase, EC 1.5.1.21
   H+ + NADPH + Delta1-Piperideine-2-carboxylate -> NADP+ + L-Pipecolate  (cytosol)

8. L Pipecolateoxygen 1 6 oxidoreductase, EC 1.5.3.7
   O2 + L-Pipecolate -> H+ + Hydrogen peroxide + 2,3,4,5-Tetrahydropyridine-2-carboxylate  (cytosol)

9. AAPSAS, EC 1.2.1.31, 1.4.1.18
   H+ + H2O + 2,3,4,5-Tetrahydropyridine-2-carboxylate <-> L 2 Aminoadipate 6 semialdehyde  (cytosol)

10. L-aminoadipate-semialdehyde dehydrogenase (NADH), EC 1.2.1.31
   H2O + NAD+ + L 2 Aminoadipate 6 semialdehyde -> 2 H+ + NADH + L 2 Aminoadipate  (cytosol)
   Genes: NP_420030.1

11. Glutarate-semialdehyde:NAD+ oxidoreductase, EC 1.2.1.20
   H2O + NAD+ + 5-Oxopentanoate -> 2 H+ + NADH + Glutarate  (cytosol)
   Genes: NP_421423.1 or NP_421934.1

12. Glutaryl-CoA synthetase, EC 6.2.1.6
   ATP + CoA + Glutarate -> ADP + Phosphate + Glutaryl-CoA  (cytosol)
   Genes: NP_419157.1

13. Glutaryl-CoA dehydrogenase (citosol), EC 1.3.99.7
   FAD + H+ + Glutaryl-CoA -> Crotonoyl-CoA + CO2 + FADH2  (cytosol)

14. Lysine racemase, EC 5.1.1.9
   L-Lysine <-> D-Lysine  (cytosol)

15. 2 Oxoadipatelipoamde 2 oxidoreductase decarboxylating and acceptor succinylating, EC 1.2.4.2
   H+ + 2 Oxoadipate + Lipoamide -> CO2 + S-Glutaryldihydrolipoamide  (cytosol)
   Genes: NP_419159.1

16. Glutaryl CoAdihydrolipoamide S succinyltransferase, EC 2.3.1.61
   CoA + S-Glutaryldihydrolipoamide -> Dihydrolipoamide + Glutaryl-CoA  (cytosol)
   Genes: NP_419158.2

Subsystem: Lysine metabolism